Metabolic pathways - Helobdella robusta (part 5 of 10)
KEGG pathway hro01100
Organism: Helobdella robusta (Eukaryotes > Animals > other Protostomes > Annelids)
The steps and any description are KEGG's general ones. This genome's genes are matched to them by orthology.

## De novo pyrimidine biosynthesis, glutamine (+ PRPP) => UMP (module M00051, partly present)
(6) Orotidine 5'-phosphate <=> UMP. Orotidine 5'-phosphate <=> UMP + CO2 (R00965, EC 4.1.1.23). Catalysed by uridine monophosphate synthetase: HELRODRAFT_185115.

## Malonate semialdehyde pathway, propanoyl-CoA => acetyl-CoA (module M00013, partly present)
(1) Propanoyl-CoA <=> Propenoyl-CoA. Electron-transferring flavoprotein + Propanoyl-CoA <=> Reduced electron-transferring flavoprotein + Propenoyl-CoA (R04432, EC 1.3.8.1). Catalysed by butyryl-CoA dehydrogenase: HELRODRAFT_109402. Alternatively: Propanoyl-CoA + Oxygen <=> Propenoyl-CoA + Hydrogen peroxide (R12356, EC 1.3.3.6). Catalysed by acyl-CoA oxidase: HELRODRAFT_114129, HELRODRAFT_181936, HELRODRAFT_189284.
(2) Propenoyl-CoA <=> 3-Hydroxypropionyl-CoA. 3-Hydroxypropionyl-CoA <=> Propenoyl-CoA + H2O (R03045, EC 4.2.1.17). Catalysed by enoyl-CoA hydratase: HELRODRAFT_79551; enoyl-CoA hydratase / long-chain 3-hydroxyacyl-CoA dehydrogenase: HELRODRAFT_194454.
(3) 3-Hydroxypropionyl-CoA <=> 3-Hydroxypropanoate. 3-Hydroxypropanoate + CoA <=> 3-Hydroxypropionyl-CoA + H2O (R03158, EC 3.1.2.4). Catalysed by 3-hydroxyisobutyryl-CoA hydrolase: HELRODRAFT_66323.
(4) 3-Hydroxypropanoate <=> 3-Oxopropanoate. Reaction R01608. No gene is listed for this step.
(5) 3-Oxopropanoate <=> Acetyl-CoA. 3-Oxopropanoate + CoA + NAD+ <=> Acetyl-CoA + CO2 + NADH + H+ (R00705, EC 1.2.1.18, 1.2.1.27). Catalysed by malonate-semialdehyde dehydrogenase (acetylating) / methylmalonate-semialdehyde dehydrogenase: HELRODRAFT_185751. Alternatively: 3-Oxopropanoate + CoA + NADP+ <=> Acetyl-CoA + CO2 + NADPH + H+ (R00706, EC 1.2.1.18). Catalysed by malonate-semialdehyde dehydrogenase (acetylating) / methylmalonate-semialdehyde dehydrogenase: HELRODRAFT_185751.

## N-glycan biosynthesis, complex type (module M00075, partly present)
(1) (GlcNAc)3 (Man)5 (Asn)1 <=> (GlcNAc)3 (Man)3 (Asn)1. G00013 + 2 H2O <=> G00014 + 2 alpha-D-Mannose (R05984, EC 3.2.1.114). Catalysed by alpha-mannosidase II: HELRODRAFT_110840.
(2) (GlcNAc)3 (Man)3 (Asn)1 <=> (GlcNAc)4 (Man)3 (Asn)1. UDP-N-acetyl-D-glucosamine + G00014 <=> UDP + G00015 (R05985, EC 2.4.1.143). Catalysed by alpha-1,6-mannosyl-glycoprotein beta-1,2-N-acetylglucosaminyltransferase: HELRODRAFT_89958.
(3) (GlcNAc)4 (Man)3 (Asn)1 <=> (GlcNAc)5 (Man)3 (Asn)1. Reaction R05986. No gene is listed for this step.
(4) From the product of step 2: (GlcNAc)4 (Man)3 (Asn)1 <=> (GlcNAc)5 (Man)3 (Asn)1. UDP-N-acetyl-D-glucosamine + G00015 <=> UDP + G00020 (R05987, EC 2.4.1.145). Catalysed by alpha-1,3-mannosylglycoprotein beta-1,4-N-acetylglucosaminyltransferase A/B: HELRODRAFT_190605, HELRODRAFT_72364.
(5) (GlcNAc)5 (Man)3 (Asn)1 <=> (GlcNAc)6 (Man)3 (Asn)1. UDP-N-acetyl-D-glucosamine + G00020 <=> UDP + G00021 (R05991, EC 2.4.1.155). Catalysed by alpha-1,3(6)-mannosylglycoprotein beta-1,6-N-acetyl-glucosaminyltransferase: HELRODRAFT_115589, HELRODRAFT_180890.
(6) (GlcNAc)6 (Man)3 (Asn)1 <=> (GlcNAc)7 (Man)3 (Asn)1. Reaction R05992. No gene is listed for this step.
(7) From the product of step 2: (GlcNAc)4 (Man)3 (Asn)1 <=> Core fucose. GDP-L-fucose + G00015 <=> GDP + Core fucose (R05988, EC 2.4.1.68). Catalysed by glycoprotein 6-alpha-L-fucosyltransferase: HELRODRAFT_170715, HELRODRAFT_194786, HELRODRAFT_75808.
(8) Core fucose <=> (Gal)2 (GlcNAc)4 (LFuc)1 (Man)3 (Asn)1. 2 UDP-D-galactose + Core fucose <=> 2 UDP + G00017 (R05989, EC 2.4.1.38). Catalysed by beta-1,4-galactosyltransferase 3: HELRODRAFT_186192.
(9) (Gal)2 (GlcNAc)4 (LFuc)1 (Man)3 (Asn)1 <=> DS 3. Reaction R05990. No gene is listed for this step.

## beta-Oxidation, peroxisome, tri/dihydroxycholestanoyl-CoA => choloyl/chenodeoxycholoyl-CoA (module M00862, partly present)
(1) (25S)-3alpha,7alpha,12alpha-Trihydroxy-5beta-cholestan-26-oyl-CoA <=> (24E)-3alpha,7alpha,12alpha-Trihydroxy-5beta-cholest-24-enoyl-CoA. Reaction R08735. No gene is listed for this step.
(2) (24E)-3alpha,7alpha,12alpha-Trihydroxy-5beta-cholest-24-enoyl-CoA <=> (24R,25R)-3alpha,7alpha,12alpha,24-Tetrahydroxy-5beta-cholestanoyl-CoA. (24R,25R)-3alpha,7alpha,12alpha,24-Tetrahydroxy-5beta-cholestanoyl-CoA <=> (24E)-3alpha,7alpha,12alpha-Trihydroxy-5beta-cholest-24-enoyl-CoA + H2O (R04813, EC 4.2.1.107). Catalysed by (3R)-3-hydroxyacyl-CoA dehydrogenase / 3a,7a,12a-trihydroxy-5b-cholest-24-enoyl-CoA hydratase / enoyl-CoA hydratase 2: HELRODRAFT_98504.
(3) (24R,25R)-3alpha,7alpha,12alpha,24-Tetrahydroxy-5beta-cholestanoyl-CoA <=> 3alpha,7alpha,12alpha-Trihydroxy-5beta-24-oxocholestanoyl-CoA. (24R,25R)-3alpha,7alpha,12alpha,24-Tetrahydroxy-5beta-cholestanoyl-CoA + NAD+ <=> 3alpha,7alpha,12alpha-Trihydroxy-5beta-24-oxocholestanoyl-CoA + NADH + H+ (R04812, EC 1.1.1.-). Catalysed by (3R)-3-hydroxyacyl-CoA dehydrogenase / 3a,7a,12a-trihydroxy-5b-cholest-24-enoyl-CoA hydratase / enoyl-CoA hydratase 2: HELRODRAFT_98504.
(4) 3alpha,7alpha,12alpha-Trihydroxy-5beta-24-oxocholestanoyl-CoA <=> Choloyl-CoA. Propanoyl-CoA + Choloyl-CoA <=> CoA + 3alpha,7alpha,12alpha-Trihydroxy-5beta-24-oxocholestanoyl-CoA (R03719, EC 2.3.1.176). Catalysed by sterol carrier protein 2: HELRODRAFT_181809.
(5) New starting compound: (25S)-3alpha,7alpha-Dihydroxy-5beta-cholestanoyl-CoA <=> (24E)-3alpha,7alpha-Dihydroxy-5beta-cholest-24-enoyl-CoA. Reaction R08740. No gene is listed for this step.
(6) (24E)-3alpha,7alpha-Dihydroxy-5beta-cholest-24-enoyl-CoA <=> (24R,25R)-3alpha,7alpha,24-Trihydroxy-5beta-cholestanoyl-CoA. (24E)-3alpha,7alpha-Dihydroxy-5beta-cholest-24-enoyl-CoA + H2O <=> (24R,25R)-3alpha,7alpha,24-Trihydroxy-5beta-cholestanoyl-CoA (R04809, EC 4.2.1.107). Catalysed by (3R)-3-hydroxyacyl-CoA dehydrogenase / 3a,7a,12a-trihydroxy-5b-cholest-24-enoyl-CoA hydratase / enoyl-CoA hydratase 2: HELRODRAFT_98504.
(7) (24R,25R)-3alpha,7alpha,24-Trihydroxy-5beta-cholestanoyl-CoA <=> 3alpha,7alpha-Dihydroxy-5beta-24-oxocholestanoyl-CoA. (24R,25R)-3alpha,7alpha,24-Trihydroxy-5beta-cholestanoyl-CoA + NAD+ <=> 3alpha,7alpha-Dihydroxy-5beta-24-oxocholestanoyl-CoA + NADH + H+ (R04810, EC 1.1.1.-). Catalysed by (3R)-3-hydroxyacyl-CoA dehydrogenase / 3a,7a,12a-trihydroxy-5b-cholest-24-enoyl-CoA hydratase / enoyl-CoA hydratase 2: HELRODRAFT_98504.
(8) 3alpha,7alpha-Dihydroxy-5beta-24-oxocholestanoyl-CoA <=> Chenodeoxycholoyl-CoA. Propanoyl-CoA + Chenodeoxycholoyl-CoA <=> CoA + 3alpha,7alpha-Dihydroxy-5beta-24-oxocholestanoyl-CoA (R04811, EC 2.3.1.176). Catalysed by sterol carrier protein 2: HELRODRAFT_181809.

## Heme biosynthesis, bacteria, glutamyl-tRNA => coproporphyrin III => heme (module M00926, partly present)
(1) L-Glutamyl-tRNA(Glu) <=> (S)-4-Amino-5-oxopentanoate. Reaction R04109. No gene is listed for this step.
(2) (S)-4-Amino-5-oxopentanoate <=> 5-Aminolevulinate. Reaction R02272. No gene is listed for this step.
(3) 5-Aminolevulinate <=> Porphobilinogen. Reaction R00036 (HELRODRAFT_185301), as in step 2 of module M00868.
(4) Porphobilinogen <=> Hydroxymethylbilane. Reaction R00084 (HELRODRAFT_156805), as in step 3 of module M00868.
(5) Hydroxymethylbilane <=> Uroporphyrinogen III. Reaction R03165 (HELRODRAFT_164780), as in step 4 of module M00868.
(6) Uroporphyrinogen III <=> Coproporphyrinogen III. Reaction R03197 (HELRODRAFT_191893), as in step 5 of module M00868.
(7) Coproporphyrinogen III <=> Coproporphyrin III. Coproporphyrinogen III + 3 Oxygen <=> Coproporphyrin III + 3 Hydrogen peroxide (R04178, EC 1.3.3.15). Catalysed by protoporphyrinogen/coproporphyrinogen III oxidase: HELRODRAFT_110634.
(8) Coproporphyrin III <=> Fe-coproporphyrin III. Fe-coproporphyrin III + 2 H+ <=> Coproporphyrin III + Fe2+ (R11329, EC 4.99.1.9). Catalysed by protoporphyrin/coproporphyrin ferrochelatase: HELRODRAFT_69010.
(9) Fe-coproporphyrin III <=> Heme. Reaction R11522. No gene is listed for this step.

## NAD biosynthesis, aspartate => quinolinate => NAD (module M00115, partly present)
(1) L-Aspartate <=> Iminoaspartate. L-Aspartate + NAD+ <=> Iminoaspartate + NADH + H+ (R07410, EC 1.4.1.21). Catalysed by aspartate dehydrogenase: HELRODRAFT_103179. Alternatively: L-Aspartate + NADP+ <=> Iminoaspartate + NADPH + H+ (R07407, EC 1.4.1.21). Catalysed by aspartate dehydrogenase: HELRODRAFT_103179.
(2) Iminoaspartate <=> Quinolinate. Reaction R04292. No gene is listed for this step.
(3) Quinolinate <=> Nicotinate D-ribonucleotide. Reaction R03348 (HELRODRAFT_155947), as in step 7 of module M00912.
(4) Nicotinate D-ribonucleotide <=> Deamino-NAD+. Reaction R03005 (HELRODRAFT_113251), as in step 8 of module M00912.
(5) Deamino-NAD+ <=> NAD+. Reaction R00257 (HELRODRAFT_191543), as in step 9 of module M00912.

## Pyrimidine deoxyribonucleotide biosynthesis, UDP => dTTP (module M00938, partly present)
(1) UDP <=> dUDP. Reaction R02018 (HELRODRAFT_106206, HELRODRAFT_185290, HELRODRAFT_93558, HELRODRAFT_154313), as in step 7 of module M00053.
(2) dUDP <=> dUTP. Reaction R02331 (HELRODRAFT_185803, HELRODRAFT_186833, HELRODRAFT_68567, HELRODRAFT_85518), as in step 8 of module M00053.
(3) dUTP <=> dUMP. dUTP + H2O <=> dUMP + Diphosphate (R02100, EC 3.6.1.23). Catalysed by dUTP diphosphatase: HELRODRAFT_68359.
(4) dUMP <=> dTMP. Reaction R02101 or R06613. No gene is listed for this step.
(5) dTMP <=> dTDP. ATP + dTMP <=> ADP + dTDP (R02094, EC 2.7.4.9). Catalysed by dTMP kinase: HELRODRAFT_87434.
(6) dTDP <=> dTTP. ATP + dTDP <=> ADP + dTTP (R02093, EC 2.7.4.6). Catalysed by nucleoside-diphosphate kinase: HELRODRAFT_185803, HELRODRAFT_186833, HELRODRAFT_68567; adenylate/nucleoside-diphosphate kinase: HELRODRAFT_85518.

## Ascorbate biosynthesis, animals, glucose-1P => ascorbate (module M00129, partly present)
(1) D-Glucose 1-phosphate <=> UDP-glucose. Reaction R00289 (HELRODRAFT_186577), as in step 3 of module M00549.
(2) UDP-glucose <=> UDP-glucuronate. UDP-glucose + H2O + 2 NAD+ <=> UDP-glucuronate + 2 NADH + 2 H+ (R00286, EC 1.1.1.22). Catalysed by UDPglucose 6-dehydrogenase: HELRODRAFT_90436.
(3) UDP-glucuronate <=> beta-D-Glucuronoside. UDP-glucuronate + ROH <=> UDP + beta-D-Glucuronoside (R01383, EC 2.4.1.17). Catalysed by glucuronosyltransferase: HELRODRAFT_112580, HELRODRAFT_154876, HELRODRAFT_174541, HELRODRAFT_81526.
(4) beta-D-Glucuronoside <=> D-Glucuronate. Reaction R01478. No gene is listed for this step.
(5) D-Glucuronate <=> L-Gulonate. L-Gulonate + NADP+ <=> D-Glucuronate + NADPH + H+ (R01481, EC 1.1.1.2). Catalysed by alcohol dehydrogenase (NADP+): HELRODRAFT_101948, HELRODRAFT_90848.
(6) L-Gulonate <=> L-Gulono-1,4-lactone. Reaction R02933. No gene is listed for this step.
(7) L-Gulono-1,4-lactone => Ascorbate. Reaction R03184 then R00647 or R10053. No gene is listed for this step.

## O-glycan biosynthesis, mucin type core (module M00056, partly present)
(1) [Protein]-L-serine + UDP-N-acetyl-D-galactosamine <=> Tn antigen. UDP-N-acetyl-D-galactosamine + [Protein]-L-serine <=> UDP + Tn antigen (R05907, EC 2.4.1.41). Catalysed by polypeptide N-acetylgalactosaminyltransferase: HELRODRAFT_104138, HELRODRAFT_108015, HELRODRAFT_112090, HELRODRAFT_113279, HELRODRAFT_114203, HELRODRAFT_121380, HELRODRAFT_121397, HELRODRAFT_156550, HELRODRAFT_174433, HELRODRAFT_179938, HELRODRAFT_188954, HELRODRAFT_191226, HELRODRAFT_65162, HELRODRAFT_65176, HELRODRAFT_69922, HELRODRAFT_76832, HELRODRAFT_81901, HELRODRAFT_85110, HELRODRAFT_86622, HELRODRAFT_95367.
(2) Tn antigen <=> Thomsen-Friedenreich antigen. UDP-D-galactose + Tn antigen <=> UDP + Thomsen-Friedenreich antigen (R05908, EC 2.4.1.122). Catalysed by glycoprotein-N-acetylgalactosamine 3-beta-galactosyltransferase: HELRODRAFT_108821, HELRODRAFT_189993, HELRODRAFT_66826, HELRODRAFT_79233.
(3) Thomsen-Friedenreich antigen <=> (Gal)1 (GalNAc)1 (GlcNAc)1 (Ser/Thr)1. UDP-N-acetyl-D-glucosamine + Thomsen-Friedenreich antigen <=> UDP + G00025 (R05912, EC 2.4.1.102). Catalysed by beta-1,3-galactosyl-O-glycosyl-glycoprotein beta-1,6-N-acetylglucosaminyltransferase: HELRODRAFT_106314, HELRODRAFT_141556, HELRODRAFT_72329.
(4) From the product of step 1: Tn antigen <=> (GalNAc)1 (GlcNAc)1 (Ser/Thr)1. Reaction R05909. No gene is listed for this step.
(5) (GalNAc)1 (GlcNAc)1 (Ser/Thr)1 <=> (GalNAc)1 (GlcNAc)2 (Ser/Thr)1. Reaction R05915. No gene is listed for this step.
(6) From the product of step 1: Tn antigen <=> (GalNAc)1 (GlcNAc)1 (Ser/Thr)1. UDP-N-acetyl-D-glucosamine + Tn antigen <=> UDP + G00031 (R05910, EC 2.4.1.102). Catalysed by beta-1,3-galactosyl-O-glycosyl-glycoprotein beta-1,6-N-acetylglucosaminyltransferase: HELRODRAFT_106314, HELRODRAFT_141556, HELRODRAFT_72329.

## Keratan sulfate degradation (module M00079, partly present)
(1) Keratan sulfate <=> (Gal)2 (GlcNAc)2 (S)3. Reaction R07805. No gene is listed for this step.
(2) (Gal)2 (GlcNAc)2 (S)3 <=> (Gal)2 (GlcNAc)2 (S)2. G01945 + H2O <=> G01977 + Sulfate (R07806, EC 3.1.6.4). Catalysed by N-acetylgalactosamine-6-sulfatase: HELRODRAFT_95956.
(3) (Gal)2 (GlcNAc)2 (S)2 <=> (Gal)1 (GlcNAc)2 (S)2. G01977 + H2O <=> G13073 + D-Galactose (R07807, EC 3.2.1.23). Catalysed by beta-galactosidase: HELRODRAFT_190268.
(4) (Gal)1 (GlcNAc)2 (S)2 <=> (Gal)1 (GlcNAc)2 (S)1. Reaction R07808. No gene is listed for this step.
(5) (Gal)1 (GlcNAc)2 (S)1 <=> (Gal)1 (GlcNAc)1 (S)1. G13074 + H2O <=> G01391 + N-Acetyl-D-glucosamine (R07809, EC 3.2.1.52). Catalysed by hexosaminidase: HELRODRAFT_139996, HELRODRAFT_182385, HELRODRAFT_192733, HELRODRAFT_193429.
* Alternative to steps 4-5: (Gal)1 (GlcNAc)2 (S)2 <=> (Gal)1 (GlcNAc)1 (S)1. G13073 + H2O <=> G01391 + N-Acetyl-D-glucosamine 6-sulfate (R07810, EC 3.2.1.52). Catalysed by hexosaminidase: HELRODRAFT_139996, HELRODRAFT_182385, HELRODRAFT_192733, HELRODRAFT_193429.

## Lipoic acid biosynthesis, plants and bacteria, octanoyl-ACP => dihydrolipoyl-E2/H (module M00881, partly present)
(1) Octanoyl-[acp] <=> [Lipoyl-carrier protein E2]-N6-octanoyl-L-lysine. Octanoyl-[acp] + Lipoyl-carrier protein E2 <=> [Lipoyl-carrier protein E2]-N6-octanoyl-L-lysine + Acyl-carrier protein (R12427, EC 2.3.1.181). Catalysed by lipoyltransferase 1: HELRODRAFT_185669.
(2) [Lipoyl-carrier protein E2]-N6-octanoyl-L-lysine <=> Enzyme N6-(dihydrolipoyl)lysine. [Lipoyl-carrier protein E2]-N6-octanoyl-L-lysine + [Fe-S] cluster scaffold protein carrying a [4Fe-4S]2+ cluster + 2 S-Adenosyl-L-methionine + 2 Reduced [2Fe-2S] ferredoxin + 8 H+ <=> Enzyme N6-(dihydrolipoyl)lysine + [Fe-S] cluster scaffold protein + 2 Hydrogen sulfide + 4 Fe2+ + 2 L-Methionine + 2 5'-Deoxyadenosine + 2 Oxidized [2Fe-2S] ferredoxin (R12423, EC 2.8.1.8). Catalysed by lipoyl synthase: HELRODRAFT_185116.
(3) From the substrate of step 1: Octanoyl-[acp] <=> [Glycine cleavage system H]-N6-octanoyl-L-lysine. Reaction R12428 (HELRODRAFT_74196), as in step 1 of module M00883.
(4) [Glycine cleavage system H]-N6-octanoyl-L-lysine <=> Dihydrolipoylprotein. Reaction R12424 (HELRODRAFT_185116), as in step 2 of module M00883.

## Guanine ribonucleotide degradation, GMP => Urate (module M00959, partly present)
(1) GMP <=> Guanosine. GMP + H2O <=> Guanosine + Orthophosphate (R01227, EC 3.1.3.5). Catalysed by 5'-nucleotidase: HELRODRAFT_69219, HELRODRAFT_80178, HELRODRAFT_86766; 5'-nucleotidase: HELRODRAFT_75258, HELRODRAFT_75645, HELRODRAFT_90638.
(2) Guanosine <=> Guanine. Guanosine + Orthophosphate <=> Guanine + alpha-D-Ribose 1-phosphate (R02147, EC 2.4.2.1). Catalysed by purine-nucleoside phosphorylase: HELRODRAFT_91460.
(3) Guanine <=> Xanthine. Reaction R01676. No gene is listed for this step.
(4) Xanthine <=> Urate. Reaction R02103 (HELRODRAFT_110470, HELRODRAFT_77403), as in step 7 of module M00958. Alternatively: Reaction R02107 (HELRODRAFT_110470, HELRODRAFT_77403), as in step 7 of module M00958.

## Ornithine-ammonia cycle (module M00978, partly present)
(1) Ammonia <=> L-Glutamine. ATP + L-Glutamate + Ammonia <=> ADP + Orthophosphate + L-Glutamine (R00253, EC 6.3.1.2). Catalysed by glutamine synthetase: HELRODRAFT_117310, HELRODRAFT_186030, HELRODRAFT_186556.
(2) L-Glutamine <=> Carbamoyl phosphate. Reaction R00575 (HELRODRAFT_186717), as in step 1 of module M00051.
(3) Carbamoyl phosphate <=> L-Citrulline. Reaction R01398. No gene is listed for this step.
(4) L-Citrulline <=> N-(L-Arginino)succinate. ATP + L-Citrulline + L-Aspartate <=> AMP + Diphosphate + N-(L-Arginino)succinate (R01954, EC 6.3.4.5). Catalysed by argininosuccinate synthase: HELRODRAFT_113689.
(5) N-(L-Arginino)succinate <=> L-Arginine. N-(L-Arginino)succinate <=> Fumarate + L-Arginine (R01086, EC 4.3.2.1). Catalysed by argininosuccinate lyase: HELRODRAFT_103632.
(6) L-Arginine <=> CO2 + Ammonia. Reaction R13308. No gene is listed for this step.

## Glycosaminoglycan biosynthesis, linkage tetrasaccharide (module M00057, partly present)
(1) [Protein]-L-serine <=> (Xyl)1 (Ser)1. UDP-D-xylose + [Protein]-L-serine <=> UDP + G00154 (R05925, EC 2.4.2.26). Catalysed by protein xylosyltransferase: HELRODRAFT_159777.
(2) (Xyl)1 (Ser)1 <=> (Gal)1 (Xyl)1 (Ser)1. UDP-D-galactose + G00154 <=> UDP + G00155 (R05926, EC 2.4.1.133). Catalysed by xylosylprotein 4-beta-galactosyltransferase: HELRODRAFT_133632.
(3) (Gal)1 (Xyl)1 (Ser)1 <=> (Gal)2 (Xyl)1 (Ser)1. UDP-D-galactose + G00155 <=> UDP + G00156 (R05927, EC 2.4.1.134). Catalysed by galactosylxylosylprotein 3-beta-galactosyltransferase: HELRODRAFT_169080.
(4) (Gal)2 (Xyl)1 (Ser)1 <=> (Gal)2 (GlcA)1 (Xyl)1 (Ser)1. Reaction R05928. No gene is listed for this step.

## Glycosaminoglycan biosynthesis, heparan sulfate backbone (module M00059, partly present)
(1) (Gal)2 (GlcA)1 (Xyl)1 (Ser)1 <=> (Gal)2 (GlcA)1 (GlcNAc)1 (Xyl)1 (Ser)1. UDP-N-acetyl-D-glucosamine + G00157 <=> UDP + G00162 (R05930, EC 2.4.1.223). Catalysed by alpha-1,4-N-acetylglucosaminyltransferase EXTL3: HELRODRAFT_83262.
(2) (Gal)2 (GlcA)1 (GlcNAc)1 (Xyl)1 (Ser)1 <=> (Gal)2 (GlcA)2 (GlcNAc)1 (Xyl)1 (Ser)1. UDP-D-glucuronate + G00162 <=> UDP + G00163 (R05935, EC 2.4.1.225). Catalysed by glucuronyl/N-acetylglucosaminyl transferase EXT1: HELRODRAFT_119925; glucuronyl/N-acetylglucosaminyl transferase EXT2: HELRODRAFT_186788.
(3) (Gal)2 (GlcA)2 (GlcNAc)1 (Xyl)1 (Ser)1 <=> (Gal)2 (GlcA)2 (GlcNAc)2 (Xyl)1 (Ser)1. UDP-N-acetyl-D-glucosamine + G00163 <=> UDP + G00164 (R05936, EC 2.4.1.224). Catalysed by alpha-1,4-N-acetylglucosaminyltransferase EXTL3: HELRODRAFT_83262.

## Melatonin biosynthesis, animals, tryptophan => serotonin => melatonin (module M00037, partly present)
(1) L-Tryptophan <=> 5-Hydroxy-L-tryptophan. Tetrahydrobiopterin + L-Tryptophan + Oxygen <=> 5-Hydroxy-L-tryptophan + Dihydrobiopterin + H2O (R01814, EC 1.14.16.4). Catalysed by tryptophan 5-monooxygenase: HELRODRAFT_79745.
(2) 5-Hydroxy-L-tryptophan <=> Serotonin. 5-Hydroxy-L-tryptophan <=> Serotonin + CO2 (R02701, EC 4.1.1.28). Catalysed by aromatic-L-amino-acid/L-tryptophan decarboxylase: HELRODRAFT_186120.
(3) Serotonin <=> N-Acetylserotonin. Reaction R02911. No gene is listed for this step.
(4) N-Acetylserotonin <=> Melatonin. S-Adenosyl-L-methionine + N-Acetylserotonin <=> S-Adenosyl-L-homocysteine + Melatonin (R03130, EC 2.1.1.4). Catalysed by acetylserotonin O-methyltransferase: HELRODRAFT_175003, HELRODRAFT_192339.

## Catecholamine biosynthesis, tyrosine => dopamine => noradrenaline => adrenaline (module M00042, partly present)
(1) L-Tyrosine <=> 3,4-Dihydroxy-L-phenylalanine. Tetrahydrobiopterin + L-Tyrosine + Oxygen <=> 3,4-Dihydroxy-L-phenylalanine + Dihydrobiopterin + H2O (R01815, EC 1.14.16.2). Catalysed by tyrosine 3-monooxygenase: HELRODRAFT_66944.
(2) 3,4-Dihydroxy-L-phenylalanine <=> Dopamine. 3,4-Dihydroxy-L-phenylalanine <=> Dopamine + CO2 (R02080, EC 4.1.1.28). Catalysed by aromatic-L-amino-acid/L-tryptophan decarboxylase: HELRODRAFT_186120.
(3) Dopamine <=> L-Noradrenaline. Dopamine + 2 Ascorbate + Oxygen <=> L-Noradrenaline + 2 Monodehydroascorbate + H2O (R02535, EC 1.14.17.1). Catalysed by dopamine beta-monooxygenase: HELRODRAFT_64253.
(4) L-Noradrenaline <=> L-Adrenaline. Reaction R02533. No gene is listed for this step.

## Fatty acid biosynthesis, initiation (module M00082, partly present)
(1) Acetyl-CoA <=> Malonyl-CoA. Reaction R00742. No gene is listed for this step.
(2) Malonyl-CoA <=> Malonyl-[acyl-carrier protein]. Malonyl-CoA + Acyl-carrier protein <=> CoA + Malonyl-[acyl-carrier protein] (R01626, EC 2.3.1.39, 2.3.1.85). Catalysed by [acyl-carrier-protein] S-malonyltransferase: HELRODRAFT_185364; fatty acid synthase, animal type: HELRODRAFT_99033.
(3) From the substrate of step 1: Acetyl-CoA <=> Acetyl-[acyl-carrier protein]. Acetyl-CoA + Acyl-carrier protein <=> CoA + Acetyl-[acyl-carrier protein] (R01624, EC 2.3.1.85). Catalysed by fatty acid synthase, animal type: HELRODRAFT_99033.
(4) Acetyl-[acyl-carrier protein] + Malonyl-[acyl-carrier protein] <=> Acetoacetyl-[acp]. Reaction R04355 (HELRODRAFT_99033, HELRODRAFT_185244), as in step 1 of module M00083.

## Inositol phosphate metabolism, Ins(1,3,4,5)P4 => Ins(1,3,4)P3 => myo-inositol (module M00131, partly present)
(1) 1D-myo-Inositol 1,3,4,5-tetrakisphosphate <=> 1D-myo-Inositol 1,3,4-trisphosphate. 1D-myo-Inositol 1,3,4,5-tetrakisphosphate + H2O <=> 1D-myo-Inositol 1,3,4-trisphosphate + Orthophosphate (R03430, EC 3.1.3.56). Catalysed by inositol polyphosphate 5-phosphatase INPP5A: HELRODRAFT_67767; inositol polyphosphate 5-phosphatase INPP5J/K: HELRODRAFT_193459.
(2) 1D-myo-Inositol 1,3,4-trisphosphate <=> D-myo-Inositol 3,4-bisphosphate. Reaction R03427. No gene is listed for this step.
(3) D-myo-Inositol 3,4-bisphosphate <=> 1D-myo-Inositol 3-phosphate. Reaction R04372. No gene is listed for this step.
(4) 1D-myo-Inositol 3-phosphate <=> myo-Inositol. 1D-myo-Inositol 3-phosphate + H2O <=> myo-Inositol + Orthophosphate (R01187, EC 3.1.3.25). Catalysed by myo-inositol-1(or 4)-monophosphatase: HELRODRAFT_88652.

## Inositol phosphate metabolism, Ins(1,3,4)P3 => phytate (module M00132, partly present)
(1) 1D-myo-Inositol 1,3,4-trisphosphate <=> 1D-myo-Inositol 1,3,4,6-tetrakisphosphate. ATP + 1D-myo-Inositol 1,3,4-trisphosphate <=> ADP + 1D-myo-Inositol 1,3,4,6-tetrakisphosphate (R03429, EC 2.7.1.159). Catalysed by inositol-1,3,4-trisphosphate 5/6-kinase / inositol-tetrakisphosphate 1-kinase: HELRODRAFT_194518.
(2) 1D-myo-Inositol 1,3,4,6-tetrakisphosphate <=> 1D-myo-Inositol 1,3,4,5,6-pentakisphosphate. ATP + 1D-myo-Inositol 1,3,4,6-tetrakisphosphate <=> ADP + 1D-myo-Inositol 1,3,4,5,6-pentakisphosphate (R03478, EC 2.7.1.140). Catalysed by inositol-polyphosphate multikinase: HELRODRAFT_158730.
(3) 1D-myo-Inositol 1,3,4,5,6-pentakisphosphate <=> Phytic acid. Reaction R05202. No gene is listed for this step.

## Phosphatidylcholine (PC) biosynthesis, choline => PC (module M00090, partly present)
(1) Choline <=> Choline phosphate. ATP + Choline <=> ADP + Choline phosphate (R01021, EC 2.7.1.32). Catalysed by choline/ethanolamine kinase: HELRODRAFT_65481.
(2) Choline phosphate <=> CDP-choline. CTP + Choline phosphate <=> Diphosphate + CDP-choline (R01890, EC 2.7.7.15). Catalysed by choline-phosphate cytidylyltransferase: HELRODRAFT_86102.
(3) CDP-choline <=> Phosphatidylcholine. Reaction R01321. No gene is listed for this step.

## Further reactions
* Cholesterol <=> 7alpha-Hydroxycholesterol. Cholesterol + Oxygen + [Reduced NADPH---hemoprotein reductase] <=> 7alpha-Hydroxycholesterol + [Oxidized NADPH---hemoprotein reductase] + H2O (R01463, EC 1.14.14.23). Catalysed by cholesterol 7alpha-monooxygenase: HELRODRAFT_188864.
* Choloyl-CoA <=> Cholic acid. Choloyl-CoA + H2O <=> Cholic acid + CoA (R07296, EC 3.1.2.27). Catalysed by acyl-CoA thioesterase 8: HELRODRAFT_177007.
* Chenodeoxycholoyl-CoA <=> Chenodeoxycholate. Chenodeoxycholate + CoA <=> Chenodeoxycholoyl-CoA + H2O (R03974, EC 3.1.2.27). Catalysed by acyl-CoA thioesterase 8: HELRODRAFT_177007.
* Obtusifoliol <=> 4alpha-Methyl-5alpha-ergosta-8,14,24(28)-trien-3beta-ol. Obtusifoliol + 3 [Reduced NADPH---hemoprotein reductase] + 3 Oxygen <=> 4alpha-Methyl-5alpha-ergosta-8,14,24(28)-trien-3beta-ol + Formate + 3 [Oxidized NADPH---hemoprotein reductase] + 4 H2O (R05731, EC 1.14.14.154). Catalysed by sterol 14alpha-demethylase: HELRODRAFT_157030.
* Delta7-Avenasterol <=> 5-Dehydroavenasterol. Delta7-Avenasterol + 2 Ferrocytochrome b5 + Oxygen + 2 H+ <=> 5-Dehydroavenasterol + 2 Ferricytochrome b5 + 2 H2O (R07486, EC 1.14.19.20). Catalysed by Delta7-sterol 5-desaturase: HELRODRAFT_92484.
* 5-Dehydroavenasterol <=> Isofucosterol (R07487, EC 1.3.1.21). Catalysed by 7-dehydrocholesterol reductase: HELRODRAFT_79313.
* Isofucosterol <=> beta-Sitosterol. Isofucosterol + NADPH + H+ <=> beta-Sitosterol + NADP+ (R07488, EC 1.3.1.-). Catalysed by Delta24-sterol reductase: HELRODRAFT_88371.
* Episterol <=> 5-Dehydroepisterol. Episterol + 2 Ferrocytochrome b5 + Oxygen + 2 H+ <=> 5-Dehydroepisterol + 2 Ferricytochrome b5 + 2 H2O (R07491, EC 1.14.19.20). Catalysed by Delta7-sterol 5-desaturase: HELRODRAFT_92484.
* 5-Dehydroepisterol <=> 24-Methylenecholesterol (R07492, EC 1.3.1.21). Catalysed by 7-dehydrocholesterol reductase: HELRODRAFT_79313.
* 24-Methylenecholesterol <=> Campesterol. 24-Methylenecholesterol + NADPH + H+ <=> Campesterol + NADP+ (R07493, EC 1.3.1.-). Catalysed by Delta24-sterol reductase: HELRODRAFT_88371.
* (3S)-Citramalyl-CoA <=> Acetyl-CoA + Pyruvate (R00237, EC 4.1.3.25). Catalysed by (S)-citramalyl-CoA lyase: HELRODRAFT_185528.
* OPC8-CoA <=> trans-2-Enoyl-OPC8-CoA. OPC8-CoA + FAD <=> trans-2-Enoyl-OPC8-CoA + FADH2 (R07888, EC 1.3.3.6). Catalysed by acyl-CoA oxidase: HELRODRAFT_114129, HELRODRAFT_181936, HELRODRAFT_189284.
* OPC6-CoA <=> trans-2-Enoyl-OPC6-CoA. OPC6-CoA + FAD <=> trans-2-Enoyl-OPC6-CoA + FADH2 (R07892, EC 1.3.3.6). Catalysed by acyl-CoA oxidase: HELRODRAFT_114129, HELRODRAFT_181936, HELRODRAFT_189284.
* OPC4-CoA <=> trans-2-Enoyl-OPC4-CoA. OPC4-CoA + FAD <=> trans-2-Enoyl-OPC4-CoA + FADH2 (R07896, EC 1.3.3.6). Catalysed by acyl-CoA oxidase: HELRODRAFT_114129, HELRODRAFT_181936, HELRODRAFT_189284.
* L-Phenylalanine <=> trans-Cinnamate. L-Phenylalanine <=> trans-Cinnamate + Ammonia (R00697, EC 4.3.1.24). Catalysed by phenylalanine ammonia-lyase: HELRODRAFT_78004, HELRODRAFT_78007.
* 4-Coumarate <=> p-Coumaroyl-CoA. ATP + 4-Coumarate + CoA <=> AMP + Diphosphate + p-Coumaroyl-CoA (R01616, EC 6.2.1.12). Catalysed by 4-coumarate--CoA ligase: HELRODRAFT_102106, HELRODRAFT_171432, HELRODRAFT_185750, HELRODRAFT_70010, HELRODRAFT_85456, HELRODRAFT_85499, HELRODRAFT_87823.
* Pyruvate <=> Oxaloacetate. ATP + Pyruvate + HCO3- <=> ADP + Orthophosphate + Oxaloacetate (R00344, EC 6.4.1.1). Catalysed by pyruvate carboxylase: HELRODRAFT_99990.
* Citrate <=> Acetyl-CoA. ATP + Citrate + CoA <=> ADP + Orthophosphate + Acetyl-CoA + Oxaloacetate (R00352, EC 2.3.3.8). Catalysed by ATP citrate (pro-S)-lyase: HELRODRAFT_155589.
* (2S)-Ethylmalonyl-CoA <=> (2R)-Ethylmalonyl-CoA (R09979, EC 5.1.99.1). Catalysed by methylmalonyl-CoA/ethylmalonyl-CoA epimerase: HELRODRAFT_163668.
* 2-Oxoglutarate <=> L-Glutamate. L-Glutamate + NADP+ + H2O <=> 2-Oxoglutarate + Ammonia + NADPH + H+ (R00248, EC 1.4.1.3). Catalysed by glutamate dehydrogenase (NAD(P)+): HELRODRAFT_186449, HELRODRAFT_70387.
* D-Erythrose 4-phosphate + Glycerone phosphate <=> Sedoheptulose 1,7-bisphosphate. Sedoheptulose 1,7-bisphosphate <=> Glycerone phosphate + D-Erythrose 4-phosphate (R01829, EC 4.1.2.13). Catalysed by fructose-bisphosphate aldolase, class I: HELRODRAFT_185327, HELRODRAFT_186957, HELRODRAFT_91686.
* 7,8-Dihydroneopterin 3'-triphosphate <=> 7,8-Dihydroneopterin. 7,8-Dihydroneopterin 3'-triphosphate + 3 H2O <=> 7,8-Dihydroneopterin + 3 Orthophosphate (R04620, EC 3.1.3.1). Catalysed by alkaline phosphatase: HELRODRAFT_185068, HELRODRAFT_67985.
* Dihydropteroate <=> Dihydrofolate. ATP + Dihydropteroate + L-Glutamate <=> ADP + Orthophosphate + Dihydrofolate (R02237, EC 6.3.2.17). Catalysed by folylpolyglutamate synthase: HELRODRAFT_64438.
* 3-Methyl-2-oxobutanoic acid <=> L-Valine. L-Valine + 2-Oxoglutarate <=> 3-Methyl-2-oxobutanoic acid + L-Glutamate (R01214, EC 2.6.1.42). Catalysed by branched-chain amino acid aminotransferase: HELRODRAFT_68641.
* (S)-3-Methyl-2-oxopentanoic acid <=> L-Isoleucine. L-Isoleucine + 2-Oxoglutarate <=> (S)-3-Methyl-2-oxopentanoic acid + L-Glutamate (R02199, EC 2.6.1.42). Catalysed by branched-chain amino acid aminotransferase: HELRODRAFT_68641.
* D-Glycerate <=> 2-Phospho-D-glycerate. D-Glycerate + ATP <=> 2-Phospho-D-glycerate + ADP (R08572, EC 2.7.1.165). Catalysed by glycerate 2-kinase: HELRODRAFT_187749.
* L-Glutamate <=> L-Glutamyl-tRNA(Glu). tRNA(Glu) + L-Glutamate + ATP <=> L-Glutamyl-tRNA(Glu) + Diphosphate + AMP (R05578, EC 6.1.1.17). Catalysed by glutamyl-tRNA synthetase: HELRODRAFT_113813; bifunctional glutamyl/prolyl-tRNA synthetase: HELRODRAFT_78758.
* Malonyl-[acp] methyl ester <=> 3-Ketoglutaryl-[acp] methyl ester. Malonyl-[acp] methyl ester + Malonyl-[acyl-carrier protein] <=> 3-Ketoglutaryl-[acp] methyl ester + CO2 + Acyl-carrier protein (R10115, EC 2.3.1.179). Catalysed by 3-oxoacyl-[acyl-carrier-protein] synthase II: HELRODRAFT_185244.
* Glutaryl-[acp] methyl ester <=> 3-Ketopimeloyl-[acp] methyl ester. Glutaryl-[acp] methyl ester + Malonyl-[acyl-carrier protein] <=> 3-Ketopimeloyl-[acp] methyl ester + CO2 + Acyl-carrier protein (R10119, EC 2.3.1.179). Catalysed by 3-oxoacyl-[acyl-carrier-protein] synthase II: HELRODRAFT_185244.
